A KEGG organism pathway
Organism: Staphylococcus pseudintermedius ED99 (Prokaryotes > Bacteria > Bacilli > Staphylococcus)
Genes are placed on KEGG's reference pathway by orthology. The organism may not use every step.

Reaction sequence 1:
Step 1: Nitrate => Nitrite. Nitrite + Acceptor + H2O <=> Nitrate + Reduced acceptor (R00798, EC 1.7.99.-). Catalysed by nitrate reductase / nitrite oxidoreductase, alpha subunit: narG (SPSE_0409); nitrate reductase / nitrite oxidoreductase, beta subunit: narH (SPSE_0410); nitrate reductase gamma subunit: narI (SPSE_0412). Alternatively: Nitrate + Hydroquinone <=> Nitrite + Quinone + H2O (R09497, EC 1.7.5.1). Catalysed by nitrate reductase / nitrite oxidoreductase, alpha subunit: narG; nitrate reductase / nitrite oxidoreductase, beta subunit: narH; nitrate reductase gamma subunit: narI.
Step 2: Nitrite => Ammonia. Ammonia + 3 NAD+ + 2 H2O <=> Nitrite + 3 NADH + 3 H+ (R00787, EC 1.7.1.4). Catalysed by nitrite reductase [NAD(P)H] small subunit: nirD (SPSE_0396); nitrite reductase [NAD(P)H] large subunit: nirB (SPSE_0395).

This pathway is Nitrogen cycle - Staphylococcus pseudintermedius ED99.
KEGG pathway sdt01310
Class: Pathway map

This map is essentially the same as map00910 Nitrogen metabolism, but an emphasis here is how chemical compounds are transformed as a biogeochemical cycle and how different microorganisms are involved in specific transformation processes represented by KEGG module M numbers. They include: nitrogen fixation of converting atmospheric nitrogen to ammonia by diazotrophs, such as Rhizobium and Klebsiella, nitrification or oxidation of ammonia to nitrite and nitrate by denitrifying bacteria, such as Nitrosospira, denitrification or reduction of nitrate ultimately to molecular nitrogen by denitrifying bacteria, such as Pseudomonas, dissimilatory nitrate reduction from nitrate to ammonia by many bacteria including Enterobacteria, and annamox or anaerobic ammonium oxidation for conversion of nitrite and ammonium ion directly to molecular nitrogen by certain Planctomycetota. In the nitrogen cycle, eukaryotes are involved only in the energy-consuming assimilatory nitrate reduction. More details of organism groups responsible for each transformation step can be viewed from Taxonomy mapping.
